Nucleotide metabolism - Psychrobacter alimentarius
KEGG pathway pali01232
Organism: Psychrobacter alimentarius (Prokaryotes > Bacteria > other Gammaproteobacteria > Psychrobacter)
Genes are placed on KEGG's reference pathway by orthology. The organism may not use every step.
Class: Pathway map

[Deoxyribonucleotide biosynthesis, ADP/GDP/CDP/UDP => dATP/dGTP/dCTP/dUTP (module M00053, complete in this genome)]
1. ADP => dADP. dADP + Thioredoxin disulfide + H2O <=> Thioredoxin + ADP (R02017, EC 1.17.4.1). Catalysed by ribonucleoside-diphosphate reductase alpha chain: A3K91_1083; ribonucleoside-diphosphate reductase beta chain: A3K91_1080.
2. dADP <=> dATP. ATP + dADP <=> ADP + dATP (R01137, EC 2.7.4.6). Catalysed by nucleoside-diphosphate kinase: A3K91_0739.
3. New starting compound: GDP => dGDP. dGDP + Thioredoxin disulfide + H2O <=> GDP + Thioredoxin (R02019, EC 1.17.4.1). Catalysed by ribonucleoside-diphosphate reductase alpha chain: A3K91_1083; ribonucleoside-diphosphate reductase beta chain: A3K91_1080.
4. dGDP <=> dGTP. ATP + dGDP <=> ADP + dGTP (R01857, EC 2.7.4.6). Catalysed by nucleoside-diphosphate kinase: A3K91_0739.
5. New starting compound: CDP => dCDP. dCDP + Thioredoxin disulfide + H2O <=> Thioredoxin + CDP (R02024, EC 1.17.4.1). Catalysed by ribonucleoside-diphosphate reductase alpha chain: A3K91_1083; ribonucleoside-diphosphate reductase beta chain: A3K91_1080.
6. dCDP <=> dCTP. ATP + dCDP <=> ADP + dCTP (R02326, EC 2.7.4.6). Catalysed by nucleoside-diphosphate kinase: A3K91_0739.
7. New starting compound: UDP <=> dUDP. dUDP + Thioredoxin disulfide + H2O <=> Thioredoxin + UDP (R02018, EC 1.17.4.1). Catalysed by ribonucleoside-diphosphate reductase alpha chain: A3K91_1083; ribonucleoside-diphosphate reductase beta chain: A3K91_1080.
8. dUDP <=> dUTP. ATP + dUDP <=> ADP + dUTP (R02331, EC 2.7.4.6). Catalysed by nucleoside-diphosphate kinase: A3K91_0739.

[Pyrimidine deoxyribonucleotide biosynthesis, UDP => dTTP (module M00938, complete in this genome)]
1. UDP <=> dUDP. Reaction R02018 (A3K91_1083, A3K91_1080), as in step 7 of module M00053.
2. dUDP <=> dUTP. Reaction R02331 (A3K91_0739), as in step 8 of module M00053.
3. dUTP => dUMP. dUTP + H2O <=> dUMP + Diphosphate (R02100, EC 3.6.1.23). Catalysed by dUTP diphosphatase: A3K91_0672.
4. dUMP => dTMP. dUMP + 5,10-Methylenetetrahydrofolate <=> Dihydrofolate + dTMP (R02101, EC 2.1.1.45). Catalysed by thymidylate synthase: A3K91_2562.
5. dTMP => dTDP. ATP + dTMP <=> ADP + dTDP (R02094, EC 2.7.4.9). Catalysed by dTMP kinase: A3K91_0186.
6. dTDP <=> dTTP. ATP + dTDP <=> ADP + dTTP (R02093, EC 2.7.4.6). Catalysed by nucleoside-diphosphate kinase: A3K91_0739.

[Guanine ribonucleotide biosynthesis, IMP => GDP,GTP (module M00050, complete in this genome)]
1. IMP => Xanthosine 5'-phosphate. IMP + NAD+ + H2O <=> Xanthosine 5'-phosphate + NADH + H+ (R01130, EC 1.1.1.205). Catalysed by IMP dehydrogenase: A3K91_1547.
2. Xanthosine 5'-phosphate => GMP. ATP + Xanthosine 5'-phosphate + Ammonia <=> AMP + Diphosphate + GMP (R01230, EC 6.3.5.2). Catalysed by GMP synthase (glutamine-hydrolysing): A3K91_0015. Alternatively: ATP + Xanthosine 5'-phosphate + L-Glutamine + H2O <=> AMP + Diphosphate + GMP + L-Glutamate (R01231, EC 6.3.5.2). Catalysed by GMP synthase (glutamine-hydrolysing): A3K91_0015.
3. GMP <=> GDP. ATP + GMP <=> ADP + GDP (R00332, EC 2.7.4.8). Catalysed by guanylate kinase: A3K91_2227.
4. GDP <=> GTP. ATP + GDP <=> ADP + GTP (R00330, EC 2.7.4.6). Catalysed by nucleoside-diphosphate kinase: A3K91_0739.

[Pyrimidine ribonucleotide biosynthesis, UMP => UDP/UTP,CDP/CTP (module M00052, complete in this genome)]
1. UMP <=> UDP. ATP + UMP <=> ADP + UDP (R00158, EC 2.7.4.22). Catalysed by uridylate kinase: A3K91_0796.
2. UDP <=> UTP. ATP + UDP <=> ADP + UTP (R00156, EC 2.7.4.6). Catalysed by nucleoside-diphosphate kinase: A3K91_0739.
3. UTP => CTP. ATP + UTP + Ammonia <=> ADP + Orthophosphate + CTP (R00571, EC 6.3.4.2). Catalysed by CTP synthase: A3K91_2095. Alternatively: ATP + UTP + L-Glutamine + H2O <=> ADP + Orthophosphate + CTP + L-Glutamate (R00573, EC 6.3.4.2). Catalysed by CTP synthase: A3K91_2095.
4. CTP <=> CDP. ATP + CDP <=> ADP + CTP (R00570, EC 2.7.4.6). Catalysed by nucleoside-diphosphate kinase: A3K91_0739.

[Adenine ribonucleotide degradation, AMP => Urate (module M00958, complete in this genome)]
1. AMP => IMP. Reaction R00181. No gene is listed for this step.
2. IMP => Inosine. IMP + H2O <=> Inosine + Orthophosphate (R01126, EC 3.1.3.5). Catalysed by 5'-nucleotidase: A3K91_2506; 5'/3'-nucleotidase: A3K91_0751.
3. From the substrate of step 1: AMP => Adenosine. AMP + H2O <=> Adenosine + Orthophosphate (R00183, EC 3.1.3.5). Catalysed by 5'-nucleotidase: A3K91_2506; 5'/3'-nucleotidase: A3K91_0751.
4. Adenosine => Inosine. Adenosine + H2O <=> Inosine + Ammonia (R01560, EC 3.5.4.4). Catalysed by purine-nucleoside/S-methyl-5'-thioadenosine phosphorylase / adenosine deaminase: A3K91_1093.
5. Inosine <=> Hypoxanthine. Inosine + Orthophosphate <=> Hypoxanthine + alpha-D-Ribose 1-phosphate (R01863, EC 2.4.2.1). Catalysed by purine-nucleoside/S-methyl-5'-thioadenosine phosphorylase / adenosine deaminase: A3K91_1093; purine/pyrimidine-nucleoside phosphorylase: A3K91_0077, A3K91_1734.
6. Hypoxanthine => Xanthine. Hypoxanthine + NAD+ + H2O <=> Xanthine + NADH + H+ (R01768, EC 1.17.1.4). Catalysed by xanthine dehydrogenase YagR molybdenum-binding subunit: A3K91_2157; xanthine dehydrogenase YagS FAD-binding subunit: A3K91_2158; xanthine dehydrogenase YagT iron-sulfur-binding subunit: A3K91_2159.
7. Xanthine => Urate. Xanthine + NAD+ + H2O <=> Urate + NADH + H+ (R02103, EC 1.17.1.4). Catalysed by xanthine dehydrogenase YagR molybdenum-binding subunit: A3K91_2157; xanthine dehydrogenase YagS FAD-binding subunit: A3K91_2158; xanthine dehydrogenase YagT iron-sulfur-binding subunit: A3K91_2159.

[Adenine ribonucleotide biosynthesis, IMP => ADP,ATP (module M00049, complete in this genome)]
1. IMP => N6-(1,2-Dicarboxyethyl)-AMP. GTP + IMP + L-Aspartate <=> GDP + Orthophosphate + N6-(1,2-Dicarboxyethyl)-AMP (R01135, EC 6.3.4.4). Catalysed by adenylosuccinate synthase: A3K91_0738.
2. N6-(1,2-Dicarboxyethyl)-AMP => AMP. N6-(1,2-Dicarboxyethyl)-AMP <=> Fumarate + AMP (R01083, EC 4.3.2.2). Catalysed by adenylosuccinate lyase: A3K91_1107.
3. AMP <=> ADP. ATP + AMP <=> 2 ADP (R00127, EC 2.7.4.3). Catalysed by adenylate kinase: A3K91_1932.
4. ADP <=> ATP. ATP + NDP <=> ADP + Nucleoside triphosphate (R00331, EC 2.7.4.6). Catalysed by nucleoside-diphosphate kinase: A3K91_0739.

[Guanine ribonucleotide degradation, GMP => Urate (module M00959, partly present)]
1. GMP => Guanosine. GMP + H2O <=> Guanosine + Orthophosphate (R01227, EC 3.1.3.5). Catalysed by 5'-nucleotidase: A3K91_2506; 5'/3'-nucleotidase: A3K91_0751.
2. Guanosine <=> Guanine. Guanosine + Orthophosphate <=> Guanine + alpha-D-Ribose 1-phosphate (R02147, EC 2.4.2.1). Catalysed by purine-nucleoside/S-methyl-5'-thioadenosine phosphorylase / adenosine deaminase: A3K91_1093; purine/pyrimidine-nucleoside phosphorylase: A3K91_0077, A3K91_1734.
3. Guanine => Xanthine. Reaction R01676. No gene is listed for this step.
4. Xanthine => Urate. Reaction R02103 (A3K91_2157, A3K91_2158, A3K91_2159), as in step 7 of module M00958.

[Further reactions]
Adenine <=> AMP. AMP + Diphosphate <=> Adenine + 5-Phospho-alpha-D-ribose 1-diphosphate (R00190, EC 2.4.2.7). Catalysed by adenine phosphoribosyltransferase: A3K91_1172.
Adenine => Hypoxanthine. Adenine + H2O <=> Hypoxanthine + Ammonia (R01244, EC 3.5.4.2). Catalysed by adenine deaminase: A3K91_0522.
Hypoxanthine => IMP. IMP + Diphosphate <=> Hypoxanthine + 5-Phospho-alpha-D-ribose 1-diphosphate (R01132, EC 2.4.2.8). Catalysed by hypoxanthine phosphoribosyltransferase: A3K91_1310.
dGTP => Deoxyguanosine. dGTP + H2O <=> Deoxyguanosine + Triphosphate (R01856, EC 3.1.5.1). Catalysed by dGTPase: A3K91_0974, A3K91_1974.
dGMP => Deoxyguanosine. dGMP + H2O <=> Deoxyguanosine + Orthophosphate (R01968, EC 3.1.3.5). Catalysed by 5'-nucleotidase: A3K91_2506; 5'/3'-nucleotidase: A3K91_0751.
Guanine => GMP. GMP + Diphosphate <=> Guanine + 5-Phospho-alpha-D-ribose 1-diphosphate (R01229, EC 2.4.2.8). Catalysed by hypoxanthine phosphoribosyltransferase: A3K91_1310.
dGMP <=> dGDP. ATP + dGMP <=> ADP + dGDP (R02090, EC 2.7.4.8). Catalysed by guanylate kinase: A3K91_2227.
Uracil => UMP. UMP + Diphosphate <=> Uracil + 5-Phospho-alpha-D-ribose 1-diphosphate (R00966, EC 2.4.2.9). Catalysed by uracil phosphoribosyltransferase: A3K91_2512.
UMP => Uridine. UMP + H2O <=> Uridine + Orthophosphate (R00963, EC 3.1.3.5). Catalysed by 5'-nucleotidase: A3K91_2506; 5'/3'-nucleotidase: A3K91_0751.
Uridine <=> Uracil. Uridine + Orthophosphate <=> Uracil + alpha-D-Ribose 1-phosphate (R01876, EC 2.4.2.2). Catalysed by purine/pyrimidine-nucleoside phosphorylase: A3K91_0077, A3K91_1734.
CMP => Cytidine. CMP + H2O <=> Cytidine + Orthophosphate (R00511, EC 3.1.3.5). Catalysed by 5'-nucleotidase: A3K91_2506; 5'/3'-nucleotidase: A3K91_0751.
CMP <=> CDP. ATP + CMP <=> ADP + CDP (R00512, EC 2.7.4.25). Catalysed by CMP/dCMP kinase: A3K91_0839.
Cytidine <=> Cytosine. Cytidine + Orthophosphate <=> Cytosine + alpha-D-Ribose 1-phosphate (R02296, EC 2.4.2.2). Catalysed by purine/pyrimidine-nucleoside phosphorylase: A3K91_0077, A3K91_1734.
dUMP => dUDP. ATP + dUMP <=> ADP + dUDP (R02098, EC 2.7.4.9). Catalysed by dTMP kinase: A3K91_0186.
dUMP => Deoxyuridine. dUMP + H2O <=> Deoxyuridine + Orthophosphate (R02102, EC 3.1.3.5). Catalysed by 5'-nucleotidase: A3K91_2506; 5'/3'-nucleotidase: A3K91_0751.
dCMP => Deoxycytidine. dCMP + H2O <=> Deoxycytidine + Orthophosphate (R01664, EC 3.1.3.5). Catalysed by 5'-nucleotidase: A3K91_2506; 5'/3'-nucleotidase: A3K91_0751.
dCMP <=> dCDP. ATP + dCMP <=> ADP + dCDP (R01665, EC 2.7.4.25). Catalysed by CMP/dCMP kinase: A3K91_0839.
dCTP => dUTP. dCTP + H2O <=> dUTP + Ammonia (R02325, EC 3.5.4.13). Catalysed by dCTP deaminase: A3K91_0919.
dTMP => Thymidine. dTMP + H2O <=> Thymidine + Orthophosphate (R01569, EC 3.1.3.5). Catalysed by 5'-nucleotidase: A3K91_2506; 5'/3'-nucleotidase: A3K91_0751.
Thymidine <=> Thymine. Thymidine + Orthophosphate <=> Thymine + 2-Deoxy-D-ribose 1-phosphate (R01570, EC 2.4.2.2). Catalysed by purine/pyrimidine-nucleoside phosphorylase: A3K91_0077, A3K91_1734.
dTTP => dTMP. dTTP + H2O <=> dTMP + Diphosphate (R11323, EC 3.6.1.9, 3.6.1.-). Catalysed by nucleoside triphosphate diphosphatase: A3K91_0149; nucleoside triphosphate pyrophosphatase: A3K91_0564.
Adenosine <=> Adenine. Adenosine + Orthophosphate <=> Adenine + alpha-D-Ribose 1-phosphate (R01561, EC 2.4.2.1). Catalysed by purine-nucleoside/S-methyl-5'-thioadenosine phosphorylase / adenosine deaminase: A3K91_1093; purine/pyrimidine-nucleoside phosphorylase: A3K91_0077, A3K91_1734.
Xanthine => Xanthosine 5'-phosphate. Xanthosine 5'-phosphate + Diphosphate <=> Xanthine + 5-Phospho-alpha-D-ribose 1-diphosphate (R02142, EC 2.4.2.8). Catalysed by hypoxanthine phosphoribosyltransferase: A3K91_1310.
Xanthosine 5'-phosphate => Xanthosine. Xanthosine 5'-phosphate + H2O <=> Xanthosine + Orthophosphate (R02719, EC 3.1.3.5). Catalysed by 5'-nucleotidase: A3K91_2506; 5'/3'-nucleotidase: A3K91_0751.
Xanthosine <=> Xanthine. Xanthosine + Orthophosphate <=> Xanthine + alpha-D-Ribose 1-phosphate (R02297, EC 2.4.2.1). Catalysed by purine/pyrimidine-nucleoside phosphorylase: A3K91_0077, A3K91_1734.
ATP => AMP. ATP + H2O <=> AMP + Diphosphate (R00087, EC 3.6.1.9). Catalysed by nucleoside triphosphate diphosphatase: A3K91_0149.
GTP => GMP. GTP + H2O <=> GMP + Diphosphate (R00426, EC 3.6.1.9). Catalysed by nucleoside triphosphate diphosphatase: A3K91_0149.
UTP => UMP. UTP + H2O <=> UMP + Diphosphate (R00662, EC 3.6.1.9, 3.6.1.-). Catalysed by nucleoside triphosphate diphosphatase: A3K91_0149; nucleoside triphosphate pyrophosphatase: A3K91_0564.
CTP => CMP. CTP + H2O <=> CMP + Diphosphate (R00515, EC 3.6.1.9, 3.6.1.-). Catalysed by nucleoside triphosphate diphosphatase: A3K91_0149; nucleoside triphosphate pyrophosphatase: A3K91_0564.
XTP => Xanthosine 5'-phosphate. XTP + H2O <=> Xanthosine 5'-phosphate + Diphosphate (R02720, EC 3.6.1.66). Catalysed by XTP/dITP diphosphohydrolase: A3K91_2480.
dIDP <=> dITP. ATP + dIDP <=> ADP + dITP (R03530, EC 2.7.4.6). Catalysed by nucleoside-diphosphate kinase: A3K91_0739.
dITP => 2'-Deoxyinosine 5'-phosphate. dITP + H2O <=> 2'-Deoxyinosine 5'-phosphate + Diphosphate (R03531, EC 3.6.1.66). Catalysed by XTP/dITP diphosphohydrolase: A3K91_2480.
2'-Deoxyinosine 5'-phosphate => Deoxyinosine. 2'-Deoxyinosine 5'-phosphate + H2O <=> Deoxyinosine + Orthophosphate (R12958, EC 3.1.3.5). Catalysed by 5'-nucleotidase: A3K91_2506; 5'/3'-nucleotidase: A3K91_0751.
IDP <=> ITP. ATP + IDP <=> ADP + ITP (R00722, EC 2.7.4.6). Catalysed by nucleoside-diphosphate kinase: A3K91_0739.
dAMP <=> dADP. ATP + dAMP <=> ADP + dADP (R01547, EC 2.7.4.3). Catalysed by adenylate kinase: A3K91_1932.
dAMP => Deoxyadenosine. dAMP + H2O <=> Deoxyadenosine + Orthophosphate (R02088, EC 3.1.3.5). Catalysed by 5'-nucleotidase: A3K91_2506; 5'/3'-nucleotidase: A3K91_0751.

[Modules complete in this genome]
Adenine ribonucleotide biosynthesis, IMP => ADP,ATP (M00049)
Guanine ribonucleotide biosynthesis, IMP => GDP,GTP (M00050)
Pyrimidine ribonucleotide biosynthesis, UMP => UDP/UTP,CDP/CTP (M00052)
Deoxyribonucleotide biosynthesis, ADP/GDP/CDP/UDP => dATP/dGTP/dCTP/dUTP (M00053)
Pyrimidine deoxyribonucleotide biosynthesis, UDP => dTTP (M00938)
Adenine ribonucleotide degradation, AMP => Urate (M00958)
